Cardiolipin Biosynthesis CL(10:0/13:0/i-14:0/23:0) (SMP0177288, PW178980)

Organism: Homo sapiens
Category: Metabolic

Summary:
Cardiolipin (CL) is an important component of the inner mitochondrial membrane where it constitutes about 20% of the total lipid composition. It is essential for the optimal function of numerous enzymes that are involved in mitochondrial energy metabolism (Wikipedia). Cardiolipin biosynthesis occurs mainly in the mitochondria, but there also exists an alternative synthesis route for CDP-diacylglycerol that takes place in the endoplasmic reticulum. This second route may supplement this pathway. All membrane-localized enzymes are coloured dark green in the image. First, dihydroxyacetone phosphate (or glycerone phosphate) from glycolysis is used by the cytosolic enzyme glycerol-3-phosphate dehydrogenase [NAD(+)] to synthesize sn-glycerol 3-phosphate. Second, the mitochondrial outer membrane enzyme glycerol-3-phosphate acyltransferase esterifies an acyl-group to the sn-1 position of sn-glycerol 3-phosphate to form 1-acyl-sn-glycerol 3-phosphate (lysophosphatidic acid or LPA). Third, the enzyme 1-acyl-sn-glycerol-3-phosphate acyltransferase converts LPA into phosphatidic acid (PA or 1,2-diacyl-sn-glycerol 3-phosphate) by esterifying an acyl-group to the sn-2 position of the glycerol backbone. PA is then transferred to the inner mitochondrial membrane to continue cardiolipin synthesis. Fourth, magnesium-dependent phosphatidate cytidylyltransferase catalyzes the conversion of PA into CDP-diacylglycerol. Fifth, CDP-diacylglycerol--glycerol-3-phosphate 3-phosphatidyltransferase synthesizes phosphatidylglycerophosphate (PGP). Sixth, phosphatidylglycerophosphatase and protein-tyrosine phosphatase dephosphorylates PGP to form phosphatidylglycerol (PG). Last, cardiolipin synthase catalyzes the synthesis of cardiolipin by transferring a phosphatidyl group from a second CDP-diacylglycerol to PG. It requires a divalent metal cation cofactor.

Proteins:
Glycerol-3-phosphate dehydrogenase [NAD(+)], cytoplasmic (GPD1, P21695); 1-Acyl-sn-glycerol-3-phosphate acyltransferase epsilon (AGPAT5, Q9NUQ2); Phosphatidate cytidylyltransferase 2 (CDS2, O95674); CDP-diacylglycerol--glycerol-3-phosphate 3-phosphatidyltransferase, mitochondrial (PGS1, Q32NB8); Phosphatidylglycerophosphatase and protein-tyrosine phosphatase 1 (PTPMT1, Q8WUK0); Cardiolipin synthase (CRLS1, Q9UJA2); Glycerol-3-phosphate acyltransferase

Genes in the diagram:
GPAM

Metabolites:
Coenzyme A; Cytidine monophosphate; Cytidine triphosphate; Decanoyl-CoA; Dihydroxyacetone phosphate; Glycerol 3-phosphate; Hydrogen Ion; LysoPA(10:0/0:0); NAD; NADH; PA(10:0/13:0); PG(16:0/16:0); Phosphate; Pyrophosphate; Tridecanoyl-CoA; Water

Reactions among these elements:
1. Dihydroxyacetone phosphate + NADH => Glycerol 3-phosphate + NAD; enzyme: Glycerol-3-phosphate dehydrogenase [NAD(+)], cytoplasmic (GPD1)
2. Decanoyl-CoA + Glycerol 3-phosphate => Coenzyme A + LysoPA(10:0/0:0); enzyme: Glycerol-3-phosphate acyltransferase (GPAM), glycerol-3-phosphate acyltransferase
3. LysoPA(10:0/0:0) + Tridecanoyl-CoA => Coenzyme A + PA(10:0/13:0); enzyme: 1-Acyl-sn-glycerol-3-phosphate acyltransferase epsilon

References:
PMID 16678169, PMID 21173190, PMID 22409430, PMID 18238778, PMID 16460752, PMID 24549054, PMID 7772607, PMID 14702039, PMID 17974005